One subsystem of Path2Models BMID000000141220, a genome-scale metabolic model of Escherichia coli O81 (strain ED1a): 2 reactions and 3 genes.
The model assigns no subsystems; reactions are grouped by the KEGG pathway of their KEGG reaction, so a group may be only a fragment of its pathway. Arrows are two-way because the pipeline did not curate directions.

1. L-tyrosine:2-oxoglutarate aminotransferase, EC 2.6.1.1, 2.6.1.5, 2.6.1.57, 2.6.1.9
   2-oxoglutarate + L-tyrosine zwitterion <-> 3-(4-hydroxyphenyl)pyruvate + L-glutamate  (intracellular)
   Genes: ECED1_0958 or ECED1_2370 or ECED1_4768

2. L-Tyrosine:oxygen oxidoreductase (deaminating), EC 1.4.3.2
   H(+) + H2O + dioxygen + L-tyrosine zwitterion <-> H(+) + NH4(+) + 3-(4-hydroxyphenyl)pyruvate + hydrogen peroxide  (intracellular)
   Genes: ECED1_0958 or ECED1_2370 or ECED1_4768

Genes: ECED1_0958, ECED1_2370, ECED1_4768

Subsystem: Isoquinoline alkaloid biosynthesis